Citric acid cycle in Streptococcus mutans TCI 123
Subsystem of AGORA2 Streptococcus mutans TCI 123, a genome-scale metabolic model of Streptococcus mutans TCI 123, version 2.01. It holds 11 reactions and 13 genes.

- Citrate <=> cis-Aconitate + H2O in the cytosol. aconitase (half-reaction A, Citrate hydro-lyase) (EC 4.2.1.3), encoded by (K73_RS0103045 or WP_002276543.1) and unknown gene.
- cis-Aconitate + H2O <=> Isocitrate in the cytosol. aconitase (half-reaction B, Isocitrate hydro-lyase) (EC 4.2.1.3), encoded by unknown gene and (WP_002276543.1 or K73_RS0103045).
- Isocitrate + NAD+ <=> 2-Oxoglutarate + CO2 + NADH in the cytosol. isocitrate dehydrogenase NAD (EC 1.1.1.41), no gene assigned.
- Isocitrate + NADP+ <=> 2-Oxoglutarate + CO2 + NADPH in the cytosol. isocitrate dehydrogenase (NADP) (EC 1.1.1.42), no gene assigned.
- Citrate => Acetate + Oxaloacetate in the cytosol. Citrate Lyase (EC 4.1.3.6), encoded by K73_RS0104620 or K73_RS0104625 or K73_RS0104615.
- ITP(3-) + Oxaloacetate => CO2 + IDP(3-) + Phosphoenolpyruvate in the cytosol. ITP oxaloacetate carboxy lyase adding ITP phosphoenolpyruvate forming, irreversible, encoded by K73_RS0104875 or WP_002264265.1.
- Citrate + CoA + H+ <=> Acetyl-CoA + H2O + Oxaloacetate in the cytosol. Oxaloacetate synthase, reversible (EC 2.3.3.1, 2.3.3.3, 4.1.3.7), encoded by K73_RS0103050 or (K73_RS0106225 or I6L88_RS02730 [WP_002264341.1]).
- ATP + Oxaloacetate => ADP + CO2 + Phosphoenolpyruvate in the cytosol. phosphoenolpyruvate carboxykinase (EC 4.1.1.49), encoded by K73_RS0106245.
- 2-Demethylmenaquinol 8 + Fumarate => 2-Demethylmenaquinone 8 + Succinate in the cytosol. fumarate reductase (EC 1.3.99.1), no gene assigned.
- Fumarate + Ubiquinol-8 => Ubiquinone-8 + Succinate in the cytosol. fumarate reductase (EC 1.3.99.1), no gene assigned.
- L-malate + NAD+ => CO2 + NADH + Pyruvate in the cytosol. malic enzyme (NAD) (EC 1.1.1.38), encoded by WP_019319571.1 or K73_RS0100555.

Genes: K73_RS0103045, WP_002276543.1, K73_RS0104620, K73_RS0104625, K73_RS0104615, WP_019319571.1, K73_RS0100555, K73_RS0104875, WP_002264265.1, K73_RS0103050, K73_RS0106225, I6L88_RS02730, K73_RS0106245